A KEGG organism pathway
Organism: Bacillus thuringiensis serovar kurstaki HD-1 (Prokaryotes > Bacteria > Bacilli > Bacillus)
Derived from the reference map by orthology, which does not show that the pathway is active here.

## Reactions
* Phosphonoacetaldehyde => Acetaldehyde. Phosphonoacetaldehyde + H2O <=> Acetaldehyde + Orthophosphate (R00747, EC 3.11.1.1). Catalysed by phosphonoacetaldehyde hydrolase: BTK_07920.
* 2-Aminoethylphosphonate => Phosphonoacetaldehyde. 2-Aminoethylphosphonate + Pyruvate <=> Phosphonoacetaldehyde + L-Alanine (R04152, EC 2.6.1.37). Catalysed by 2-aminoethylphosphonate-pyruvate transaminase: BTK_07925.

This pathway is Phosphonate and phosphinate metabolism - Bacillus thuringiensis serovar kurstaki HD-1.
KEGG pathway bthi00440
Class: Metabolism > Metabolism of other amino acids

Natural products containing carbon-phosphorous bonds, so-called C-P compounds, are derivatives of phosphonate and phosphinate with substitution of alkyl group for hydrogen of phosphorus-hydrogen bonds. C-P compounds have been found in many organisms, but only protists and bacteria, mostly Actinobacteria, have biosynthetic capacity. A common reaction in the biosynthetic pathway is C-P bond forming reaction from phosphoenolpyruvate (PEP) to phosphonopyruvate (PnPy) catalyzed by PEP phosphomutase. 2-Aminoethylphosphonate (AEP) is the most abundant C-P compound in the natural world. AEP derivatives include phosphonoprotein, phosphonoglycan, and phosphonolipid. Other known C-P compounds are bioactive substances used in medicine (antibiotics) and agriculture (herbicide) such as fosfomycin, FR-33289, rhizocticin, and bialaphos.
